Cardiolipin Biosynthesis CL(18:2(9Z,12Z)/22:5(7Z,10Z,13Z,16Z,19Z)/22:5(7Z,10Z,13Z,16Z,19Z)/20:4(5Z,8Z,11Z,14Z)) (SMP0029531, PW030408)

Organism: Homo sapiens
Category: Metabolic

Description:
Cardiolipin (CL) is an important component of the inner mitochondrial membrane where it constitutes about 20% of the total lipid composition. It is essential for the optimal function of numerous enzymes that are involved in mitochondrial energy metabolism. (Wikipedia) Cardiolipin biosynthesis occurs mainly in the mitochondria, but there also exists an alternative synthesis route for CDP-diacylglycerol that takes place in the endoplasmic reticulum. This second route may supplement this pathway. All membrane-localized enzymes are coloured dark green in the image. First, dihydroxyacetone phosphate (or glycerone phosphate) from glycolysis is used by the cytosolic enzyme glycerol-3-phosphate dehydrogenase [NAD(+)] to synthesize sn-glycerol 3-phosphate. Second, the mitochondrial outer membrane enzyme glycerol-3-phosphate acyltransferase esterifies an acyl-group to the sn-1 position of sn-glycerol 3-phosphate to form 1-acyl-sn-glycerol 3-phosphate (lysophosphatidic acid or LPA). Third, the enzyme 1-acyl-sn-glycerol-3-phosphate acyltransferase converts LPA into phosphatidic acid (PA or 1,2-diacyl-sn-glycerol 3-phosphate) by esterifying an acyl-group to the sn-2 position of the glycerol backbone. PA is then transferred to the inner mitochondrial membrane to continue cardiolipin synthesis. Fourth, magnesium-dependent phosphatidate cytidylyltransferase catalyzes the conversion of PA into CDP-diacylglycerol. Fifth, CDP-diacylglycerol--glycerol-3-phosphate 3-phosphatidyltransferase synthesizes phosphatidylglycerophosphate (PGP). Sixth, phosphatidylglycerophosphatase and protein-tyrosine phosphatase dephosphorylates PGP to form phosphatidylglycerol (PG). Last, cardiolipin synthase catalyzes the synthesis of cardiolipin by transferring a phosphatidyl group from a second CDP-diacylglycerol to PG. It requires a divalent metal cation cofactor.

Steps:
1. NADH + Dihydroxyacetone phosphate + Hydrogen Ion => NAD + Glycerol 3-phosphate; catalysed by Glycerol-3-phosphate dehydrogenase [NAD(+)], cytoplasmic (GPD1)
2. Linoleoyl-CoA + Glycerol 3-phosphate => Coenzyme A + LPA(18:2(9Z,12Z)/0:0); catalysed by Glycerol-3-phosphate acyltransferase 1, mitochondrial (GPAM)
3. Clupanodonoyl-CoA + LPA(18:2(9Z,12Z)/0:0) => Coenzyme A + PA(18:2(9Z,12Z)/22:5(7Z,10Z,13Z,16Z,19Z)); catalysed by 1-acyl-sn-glycerol-3-phosphate acyltransferase epsilon (AGPAT5)
4. PA(18:2(9Z,12Z)/22:5(7Z,10Z,13Z,16Z,19Z)) + Cytidine triphosphate => CDP-DG(18:2(9Z,12Z)/22:5(7Z,10Z,13Z,16Z,19Z)) + Pyrophosphate; catalysed by Phosphatidate cytidylyltransferase 2 (CDS2); EC 2.7.7.41
5. CDP-DG(18:2(9Z,12Z)/22:5(7Z,10Z,13Z,16Z,19Z)) + Glycerol 3-phosphate => Cytidine monophosphate + PGP(18:2(9Z,12Z)/22:5(7Z,10Z,13Z,16Z,19Z)); catalysed by CDP-diacylglycerol--glycerol-3-phosphate 3-phosphatidyltransferase, mitochondrial (PGS1); EC 2.7.8.5
6. Water + PGP(18:2(9Z,12Z)/22:5(7Z,10Z,13Z,16Z,19Z)) => PG(18:2(9Z,12Z)/22:5(7Z,10Z,13Z,16Z,19Z)) + Phosphate; catalysed by Phosphatidylglycerophosphatase and protein-tyrosine phosphatase 1 (PTPMT1)
7. PG(18:2(9Z,12Z)/22:5(7Z,10Z,13Z,16Z,19Z)) + CDP-DG(22:5(7Z,10Z,13Z,16Z,19Z)/20:4(5Z,8Z,11Z,14Z)) => Cytidine monophosphate + CL(18:2(9Z,12Z)/22:5(7Z,10Z,13Z,16Z,19Z)/22:5(7Z,10Z,13Z,16Z,19Z)/20:4(5Z,8Z,11Z,14Z)); catalysed by Cardiolipin synthase (CRLS1)

Linked pathways:
Glycolysis via Dihydroxyacetone phosphate

Proteins:
Phosphatidate cytidylyltransferase 2 (CDS2, O95674); Cardiolipin synthase (CRLS1, Q9UJA2); CDP-diacylglycerol--glycerol-3-phosphate 3-phosphatidyltransferase, mitochondrial (PGS1, Q32NB8); Glycerol-3-phosphate acyltransferase 1, mitochondrial (GPAM, Q9HCL2); Glycerol-3-phosphate dehydrogenase [NAD(+)], cytoplasmic (GPD1, P21695); Phosphatidylglycerophosphatase and protein-tyrosine phosphatase 1 (PTPMT1, Q8WUK0); 1-acyl-sn-glycerol-3-phosphate acyltransferase epsilon (AGPAT5, Q9NUQ2)

Metabolites:
CDP-DG(18:2(9Z,12Z)/22:5(7Z,10Z,13Z,16Z,19Z)); CDP-DG(22:5(7Z,10Z,13Z,16Z,19Z)/20:4(5Z,8Z,11Z,14Z)); CL(18:2(9Z,12Z)/22:5(7Z,10Z,13Z,16Z,19Z)/22:5(7Z,10Z,13Z,16Z,19Z)/20:4(5Z,8Z,11Z,14Z)); Clupanodonoyl-CoA; Coenzyme A; Cytidine monophosphate; Cytidine triphosphate; Dihydroxyacetone phosphate; Glycerol 3-phosphate; Hydrogen Ion; LPA(18:2(9Z,12Z)/0:0); Linoleoyl-CoA; NAD; NADH; PA(18:2(9Z,12Z)/22:5(7Z,10Z,13Z,16Z,19Z)); PG(18:2(9Z,12Z)/22:5(7Z,10Z,13Z,16Z,19Z)); PGP(18:2(9Z,12Z)/22:5(7Z,10Z,13Z,16Z,19Z)); Phosphate; Pyrophosphate; Water

References:
PMID 16678169, PMID 21173190, PMID 22409430, PMID 18238778, PMID 16460752, PMID 24549054, PMID 7772607, PMID 14702039, PMID 17974005